# Nicotinate and nicotinamide metabolism - Yersinia pestis Harbin 35 (biovar Medievalis)
KEGG pathway yph00760
Organism: Yersinia pestis Harbin 35 (biovar Medievalis) (Prokaryotes > Bacteria > Enterobacteria > Yersinia)
Derived from the reference map by orthology, which does not show that the pathway is active here.
Class: Metabolism > Metabolism of cofactors and vitamins

## NAD biosynthesis, aspartate => quinolinate => NAD (module M00115, complete in this genome)
(1) L-Aspartate => Iminoaspartate. L-Aspartate + Oxygen <=> Iminoaspartate + Hydrogen peroxide (R00481, EC 1.4.3.16). Catalysed by L-aspartate oxidase: nadB (YPC_3140).
(2) Iminoaspartate => Quinolinate. Quinolinate + 2 H2O + Orthophosphate <=> Iminoaspartate + Glycerone phosphate (R04292, EC 2.5.1.72). Catalysed by quinolinate synthase: nadA (YPC_1184).
(3) Quinolinate => Nicotinate D-ribonucleotide. Nicotinate D-ribonucleotide + Diphosphate + CO2 <=> Quinolinate + 5-Phospho-alpha-D-ribose 1-diphosphate (R03348, EC 2.4.2.19). Catalysed by nicotinate-nucleotide pyrophosphorylase (carboxylating): nadC (YPC_3761).
(4) Nicotinate D-ribonucleotide <=> Deamino-NAD+. ATP + Nicotinate D-ribonucleotide <=> Diphosphate + Deamino-NAD+ (R03005, EC 2.7.7.1, 2.7.7.18). Catalysed by nicotinate-nucleotide adenylyltransferase: nadD (YPC_3268); HTH-type transcriptional regulator, transcriptional repressor of NAD biosynthesis genes: nadR (YPC_4146).
(5) Deamino-NAD+ => NAD+. ATP + Deamino-NAD+ + L-Glutamine + H2O <=> AMP + Diphosphate + NAD+ + L-Glutamate (R00257, EC 6.3.5.1). Catalysed by NAD+ synthase (glutamine-hydrolysing): nadE (YPC_3109).

## Further reactions
Succinate semialdehyde => Succinate. Succinate semialdehyde + NAD+ + H2O <=> Succinate + NADH + H+ (R00713, EC 1.2.1.16). Catalysed by succinate-semialdehyde dehydrogenase / glutarate-semialdehyde dehydrogenase: YPC_2904.
Succinate semialdehyde => Succinate. Succinate semialdehyde + NADP+ + H2O <=> Succinate + NADPH + H+ (R00714, EC 1.2.1.16, 1.2.1.79). Catalysed by succinate-semialdehyde dehydrogenase / glutarate-semialdehyde dehydrogenase: YPC_2904.
Nicotinate D-ribonucleotide <=> Nicotinate. Nicotinate D-ribonucleotide + Diphosphate + ADP + Orthophosphate <=> Nicotinate + 5-Phospho-alpha-D-ribose 1-diphosphate + ATP + H2O + H+ (R01724, EC 6.3.4.21). Catalysed by nicotinate phosphoribosyltransferase: pncB (YPC_2752).
Nicotinate D-ribonucleotide => Nicotinate D-ribonucleoside. Nicotinate D-ribonucleotide + H2O <=> Nicotinate D-ribonucleoside + Orthophosphate (R03346, EC 3.1.3.5). Catalysed by 5'-nucleotidase: nagD (YPC_3242); 5'/3'-nucleotidase: surE (YPC_3677).
Nicotinate D-ribonucleoside <=> Nicotinate. Nicotinate D-ribonucleoside + Orthophosphate <=> Nicotinate + alpha-D-Ribose 1-phosphate + H+ (R02295, EC 2.4.2.1). Catalysed by purine-nucleoside phosphorylase: xapA (YPC_1232); purine-nucleoside phosphorylase: deoD (YPC_4151).
Deamino-NAD+ => Nicotinate D-ribonucleotide. Deamino-NAD+ + H2O <=> AMP + Nicotinate D-ribonucleotide (R03004, EC 3.6.1.22, 3.6.1.9). Catalysed by NAD+ diphosphatase: nudC (YPC_0516); nucleoside triphosphate diphosphatase: mazG (YPC_3702).
Nicotinamide => Nicotinate. Nicotinamide + H2O <=> Nicotinate + Ammonia (R01268, EC 3.5.1.19). Catalysed by nicotinamidase/pyrazinamidase: pncA (YPC_2154).
NAD+ => Nicotinamide D-ribonucleotide. NAD+ + H2O <=> AMP + Nicotinamide D-ribonucleotide (R00103, EC 3.6.1.22, 3.6.1.9). Catalysed by NAD+ diphosphatase: nudC; nucleoside triphosphate diphosphatase: mazG.
Nicotinamide D-ribonucleotide <=> NAD+. ATP + Nicotinamide D-ribonucleotide <=> Diphosphate + NAD+ (R00137, EC 2.7.7.1, 2.7.7.18). Catalysed by nicotinate-nucleotide adenylyltransferase: nadD; HTH-type transcriptional regulator, transcriptional repressor of NAD biosynthesis genes: nadR.
NAD+ => NADP+. ATP + NAD+ <=> ADP + NADP+ (R00104, EC 2.7.1.23). Catalysed by NAD+ kinase: nadK (YPC_1159).
NAD+ <=> NADP+. NADPH + NAD+ <=> NADP+ + NADH (R00112, EC 1.6.1.1). Catalysed by NAD(P) transhydrogenase: sthA (YPC_0301).
NAD+ => Nicotinamide. NAD+ + Histone N6-acetyl-L-lysine + H2O <=> Nicotinamide + Histone-L-lysine + O-Acetyl-ADP-ribose + H+ (R10633, EC 2.3.1.286). Catalysed by NAD-dependent protein deacetylase/lipoamidase: cobB (YPC_1732).
NAD+ => Nicotinamide. NAD+ + Protein N6-acetyl-L-lysine + H2O <=> Nicotinamide + Protein lysine + O-Acetyl-ADP-ribose + H+ (R10634, EC 2.3.1.286). Catalysed by NAD-dependent protein deacetylase/lipoamidase: cobB.
NAD+ <=> NADP+. NADPH + NAD+ + H+ <=> NADP+ + NADH + H+ (R13176, EC 7.1.1.1). Catalysed by proton-translocating NAD(P)+ transhydrogenase subunit alpha: pntA (YPC_1929); proton-translocating NAD(P)+ transhydrogenase subunit beta: pntB (YPC_1928).
Nicotinamide D-ribonucleotide => Nicotinate D-ribonucleotide. Nicotinamide D-ribonucleotide + H2O <=> Nicotinate D-ribonucleotide + Ammonia (R02322, EC 3.5.1.42). Catalysed by nicotinamide-nucleotide amidase: ygaD (YPC_3623).
Nicotinamide D-ribonucleotide => Nicotinamide-beta-riboside. Nicotinamide D-ribonucleotide + H2O <=> Nicotinamide-beta-riboside + Orthophosphate (R02323, EC 3.1.3.5). Catalysed by 5'-nucleotidase: nagD; 5'/3'-nucleotidase: surE.
Nicotinamide-beta-riboside <=> Nicotinamide. Nicotinamide-beta-riboside + Orthophosphate <=> Nicotinamide + alpha-D-Ribose 1-phosphate (R02294, EC 2.4.2.1). Catalysed by purine-nucleoside phosphorylase: xapA; purine-nucleoside phosphorylase: deoD.
Nicotinamide-beta-riboside => Nicotinamide D-ribonucleotide. ATP + Nicotinamide-beta-riboside <=> ADP + Nicotinamide D-ribonucleotide (R02324, EC 2.7.1.22). Catalysed by HTH-type transcriptional regulator, transcriptional repressor of NAD biosynthesis genes: nadR.

## Modules complete in this genome
NAD biosynthesis, aspartate => quinolinate => NAD (M00115)
